E. coli iJR904 (bioasp/meneco-pp): Transport, Outer Membrane Porin
Organism: an organism or community that the file does not name
247 reactions.
The model file names no subsystems; reactions are grouped by the subsystem or pathway that their identifiers have in BiGG, VMH, KEGG or MetaCyc, so a group may be only a fragment of its pathway.

1. (R)-Propane-1,2-diol transport via diffusion (extracellular to periplasm)
   (R)-Propane-1,2-diol [extraorganism] <=> (R)-Propane-1,2-diol [periplasm]

2. (S)-Propane-1,2-diol transport via diffusion (extracellular to periplasm)
   (S)-Propane-1,2-diol [extraorganism] <=> (S)-Propane-1,2-diol [periplasm]

3. 23cAMP transport via diffusion (extracellular to periplasm)
   2',3'-Cyclic AMP [extraorganism] <=> 2',3'-Cyclic AMP [periplasm]

4. 23cCMP transport via diffusion (extracellular to periplasm)
   2',3'-Cyclic CMP [extraorganism] <=> 2',3'-Cyclic CMP [periplasm]

5. 23cGMP transport via diffusion (extracellular to periplasm)
   2',3'-Cyclic GMP [extraorganism] <=> 2',3'-Cyclic GMP [periplasm]

6. 23cUMP transport via diffusion (extracellular to periplasm)
   2',3'-Cyclic UMP [extraorganism] <=> 2',3'-Cyclic UMP [periplasm]

7. 2,3-diaminopropionate transport via diffusion
   2,3-diaminopropionate [extraorganism] <=> 2,3-diaminopropionate [periplasm]

8. Meso-2,6-Diaminoheptanedioate transport via diffusion (extracellular to periplasm)
   Meso-2,6-Diaminoheptanedioate [extraorganism] <=> Meso-2,6-Diaminoheptanedioate [periplasm]

9. Dihydroxyphenylacetaldehyde transport via diffusion (extracellular to periplasm)
   3,4-Dihydroxyphenylacetaldehyde [extraorganism] <=> 3,4-Dihydroxyphenylacetaldehyde [periplasm]

10. 3AMP transport via diffusion (extracellular to periplasm)
   3 AMP C10H12N5O7P [extraorganism] <=> 3 AMP C10H12N5O7P [periplasm]

11. 3CMP transport via diffusion (extracellular to periplasm)
   3 CMP C9H12N3O8P [extraorganism] <=> 3 CMP C9H12N3O8P [periplasm]

12. 3GMP transport via diffusion (extracellular to periplasm)
   Guanosine 3 phosphate C10H12N5O8P [extraorganism] <=> Guanosine 3 phosphate C10H12N5O8P [periplasm]

13. 3-hydroxypropionate transport via diffusion (extracellular to periplasm)
   3-Hydroxypropanoate [extraorganism] <=> 3-Hydroxypropanoate [periplasm]

14. LalaDgluMdap (tripeptide) transport via diffusion (extracellular to periplasm)
   L-alanine-D-glutamate-meso-2,6-diaminoheptanedioate [extraorganism] <=> L-alanine-D-glutamate-meso-2,6-diaminoheptanedioate [periplasm]

15. 3UMP transport via diffusion (extracellular to periplasm)
   3 UMP C9H11N2O9P [extraorganism] <=> 3 UMP C9H11N2O9P [periplasm]

16. 4-hydroxyphenylacetaldehyde transport via diffusion (extracellular to periplasm)
   4-Hydroxyphenylacetaldehyde [extraorganism] <=> 4-Hydroxyphenylacetaldehyde [periplasm]

17. LalaDgluMdapDala (pentapeptide) transport via diffusion (extracellular to periplasm)
   L-alanine-D-glutamate-meso-2,6-diaminoheptanedioate-D-alanine [extraorganism] <=> L-alanine-D-glutamate-meso-2,6-diaminoheptanedioate-D-alanine [periplasm]

18. 5-Dehydro-D-gluconate transport via diffusion (extracellular to periplasm)
   5-Dehydro-D-gluconate [extraorganism] <=> 5-Dehydro-D-gluconate [periplasm]

19. 5-Methylthio-D-ribose transport via proton diffusion (extracellular to periplasm)
   5-Methylthio-D-ribose [extraorganism] <=> 5-Methylthio-D-ribose [periplasm]

20. 4-aminobutyrate transport via diffusion (extracellular to periplasm)
   4-Aminobutanoate [extraorganism] <=> 4-Aminobutanoate [periplasm]

21. Acetoacetate transport via diffusion (extracellular to periplasm)
   Acetoacetate [extraorganism] <=> Acetoacetate [periplasm]

22. N-acetyl-D-galactosamine 1-phosphate transport via diffusion (extracellular to periplasm)
   N-Acetyl-D-galactosamine 1-phosphate [extraorganism] <=> N-Acetyl-D-galactosamine 1-phosphate [periplasm]

23. N-acetyl-D-galactosamine transport via diffusion (extracellular to periplasm)
   N-Acetyl-D-galactosamine [extraorganism] <=> N-Acetyl-D-galactosamine [periplasm]

24. N-acetyl-D-glucosamine 1-phosphate transport via diffusion (extracellular to periplasm)
   N-Acetyl-D-glucosamine 1-phosphate [extraorganism] <=> N-Acetyl-D-glucosamine 1-phosphate [periplasm]

25. N-Acetyl-D-glucosamine transport via diffusion (extracellular to periplasm)
   N-Acetyl-D-glucosamine [extraorganism] <=> N-Acetyl-D-glucosamine [periplasm]

26. N-acetyl-D-mannosamine transport via diffusion (extracellular to periplasm)
   N-Acetyl-D-mannosamine [extraorganism] <=> N-Acetyl-D-mannosamine [periplasm]

27. N-acetylmuramate transport via diffusion (extracellular to periplasm)
   N-Acetylmuramate [extraorganism] => N-Acetylmuramate [periplasm]

28. O-Acetyl-L-serine transport via diffusion (extracellular to periplasm)
   O-Acetyl-L-serine [extraorganism] <=> O-Acetyl-L-serine [periplasm]

29. Acetate transport via diffusion (extracellular to periplasm)
   Acetate [extraorganism] <=> Acetate [periplasm]

30. Adenine transport via diffusion (extracellular to periplasm)
   Adenine [extraorganism] <=> Adenine [periplasm]

31. Agmatine transport via diffusion (extracellular to periplasm)
   Agmatine [extraorganism] <=> Agmatine [periplasm]

32. Alpha-ketoglutarate transport via diffusion (extracellular to periplasm)
   2-Oxoglutarate [extraorganism] <=> 2-Oxoglutarate [periplasm]

33. D-alanyl-D-alanine (DalaDala) transport via diffusion (extracellular to periplasm)
   D-Alanyl-D-alanine [extraorganism] <=> D-Alanyl-D-alanine [periplasm]

34. Allantoin transport via diffusion (extracellular to periplasm)
   Allantoin [extraorganism] <=> Allantoin [periplasm]

35. AMP transport via diffusion (extracellular to periplasm)
   AMP C10H12N5O7P [extraorganism] <=> AMP C10H12N5O7P [periplasm]

36. GlcNAc-anhMurNAc transport via diffusion (extracellular to periplasm)
   N-Acetyl-D-glucosamine(anhydrous)N-Acetylmuramic acid [extraorganism] <=> N-Acetyl-D-glucosamine(anhydrous)N-Acetylmuramic acid [periplasm]

37. Arbutin transport via diffusion (extracellular to periplasm)
   Arbutin C12H16O7 [extraorganism] => Arbutin C12H16O7 [periplasm]

38. L-arabinose transport via diffusion (extracellular to periplasm)
   arab-L [extraorganism] <=> arab-L [periplasm]

39. L-arginine transport via diffusion (extracellular to periplasm)
   arg-L [extraorganism] <=> arg-L [periplasm]

40. L-ascorbate transport via diffusion (extracellular to periplasm)
   ascb-L [extraorganism] <=> ascb-L [periplasm]

41. L-asparagine transport via diffusion (extracellular to periplasm)
   asn-L [extraorganism] <=> asn-L [periplasm]

42. Arsenite transport via diffusion (extracellular to periplasm)
   Arsenite [extraorganism] <=> Arsenite [periplasm]

43. L-aspartate transport via diffusion (extracellular to periplasm)
   asp-L [extraorganism] <=> asp-L [periplasm]

44. Beta-alanine transport via diffusion (extracellular to periplasm)
   ala-B [extraorganism] <=> ala-B [periplasm]

45. Biotin transport via diffusion (extracellular to periplasm)
   Biotin [extraorganism] <=> Biotin [periplasm]

46. Butanesulfonate transport via diffusion (extracellular to periplasm)
   Butanesulfonate [extraorganism] <=> Butanesulfonate [periplasm]

47. Butyrate transport via diffusion (extracellular to periplasm)
   Butyrate (n-C4:0) [extraorganism] <=> Butyrate (n-C4:0) [periplasm]

48. Cadmium (Cd+2) transport via diffusion (extracellular to periplasm)
   Cadmium [extraorganism] <=> Cadmium [periplasm]

49. L-Cysteinylglycine transport via diffusion (extracellular to periplasm)
   Cys Gly C5H10N2O3S [extraorganism] <=> Cys Gly C5H10N2O3S [periplasm]

50. Choline transport via diffusion (extracellular to periplasm)
   Choline C5H14NO [extraorganism] <=> Choline C5H14NO [periplasm]

51. Chitobiose transport via diffusion (extracellular to periplasm)
   N,N'-diacetylchitobiose [extraorganism] <=> N,N'-diacetylchitobiose [periplasm]

52. Citrate transport via diffusion (extracellular to periplasm)
   Citrate [extraorganism] <=> Citrate [periplasm]

53. Chloride (Cl-1) transport via diffusion (extracellular to periplasm)
   Chloride [extraorganism] <=> Chloride [periplasm]

54. CMP transport via diffusion (extracellular to periplasm)
   CMP C9H12N3O8P [extraorganism] <=> CMP C9H12N3O8P [periplasm]

55. Chloramphenicol transport via diffusion (extracellular to periplasm)
   Chloramphenicol [extraorganism] <=> Chloramphenicol [periplasm]

56. CO2 transport via diffusion (extracellular to periplasm)
   CO2 [extraorganism] <=> CO2 [periplasm]

57. Cobalt (Co+2) transport via diffusion (extracellular to periplasm)
   Co2+ [extraorganism] <=> Co2+ [periplasm]

58. D-carnitine transport via diffusion (extracellular to periplasm)
   crn-D [extraorganism] <=> crn-D [periplasm]

59. L-carnitine transport via diffusion (extracellular to periplasm)
   L-Carnitine [extraorganism] <=> L-Carnitine [periplasm]

60. Cytosine transport via diffusion (extracellular to periplasm)
   Cytosine [extraorganism] <=> Cytosine [periplasm]

61. Copper (Cu+2) transport via diffusion (extracellular to periplasm)
   Copper [extraorganism] <=> Copper [periplasm]

62. Copper (Cu+1) transport via diffusion (extracellular to periplasm)
   Cu+ [extraorganism] <=> Cu+ [periplasm]

63. Cyanide transport via diffusion (extracellular to periplasm)
   Hydrogen cyanide [extraorganism] <=> Hydrogen cyanide [periplasm]

64. Cyanate transport via diffusion (extracellular to periplasm)
   Cyanate [extraorganism] <=> Cyanate [periplasm]

65. L-cysteine transport via diffusion (extracellular to periplasm)
   cys-L [extraorganism] <=> cys-L [periplasm]

66. Cytidine transport via diffusion (extracellular to periplasm)
   Cytidine [extraorganism] <=> Cytidine [periplasm]

67. D-Alanine transport via diffusion (extracellular to periplasm)
   ala-D [extraorganism] <=> ala-D [periplasm]

68. 1,5-Diaminopentane transport via diffusion (extracellular to periplasm)
   1,5-Diaminopentane [extraorganism] <=> 1,5-Diaminopentane [periplasm]

69. Decanoate transport via diffusion (extracellular to periplasm)
   Decanoate (n-C10:0) [extraorganism] <=> Decanoate (n-C10:0) [periplasm]

70. DCMP transport via diffusion (extracellular to periplasm)
   DCMP C9H12N3O7P [extraorganism] <=> DCMP C9H12N3O7P [periplasm]

71. 2-dehydro-3-deoxy-D-gluconate transport via diffusion (extracellular to periplasm)
   2-Dehydro-3-deoxy-D-gluconate [extraorganism] <=> 2-Dehydro-3-deoxy-D-gluconate [periplasm]

72. DGMP transport via diffusion (extracellular to periplasm)
   DGMP C10H12N5O7P [extraorganism] <=> DGMP C10H12N5O7P [periplasm]

73. Deoxyguanosine transport via diffusion (extracellular to periplasm)
   Deoxyguanosine [extraorganism] <=> Deoxyguanosine [periplasm]

74. Dihydroxyacetone transport via diffusion (extracellular to periplasm)
   Dihydroxyacetone [extraorganism] <=> Dihydroxyacetone [periplasm]

75. DIMP transport via diffusion (extracellular to periplasm)
   DIMP C10H12N4O7P [extraorganism] <=> DIMP C10H12N4O7P [periplasm]

76. Deoxyinosine transport via diffusion (extracellular to periplasm)
   Deoxyinosine [extraorganism] <=> Deoxyinosine [periplasm]

77. Dimethyl sulfoxide transport via diffusion (extracellular to periplasm)
   Dimethyl sulfoxide [extraorganism] <=> Dimethyl sulfoxide [periplasm]

78. Dimethyl sulfide transport via diffusion (extracellular to periplasm)
   Dimethyl sulfide [extraorganism] <=> Dimethyl sulfide [periplasm]

79. Dopamine transport via diffusion (extracellular to periplasm)
   Dopamine [extraorganism] <=> Dopamine [periplasm]

80. Doxorubicin transport via diffusion (extracellular to periplasm)
   Doxorubicin [extraorganism] <=> Doxorubicin [periplasm]

81. D-serine transport via diffusion (extracellular to periplasm)
   ser-D [extraorganism] <=> ser-D [periplasm]

82. DTMP transport via diffusion (extracellular to periplasm)
   DTMP C10H13N2O8P [extraorganism] <=> DTMP C10H13N2O8P [periplasm]

83. Ethanolamine transport via diffusion (extracellular)
   Ethanolamine [extraorganism] <=> Ethanolamine [periplasm]

84. Ethanol transport via diffusion (extracellular to periplasm)
   Ethanol [extraorganism] <=> Ethanol [periplasm]

85. Fructose 6-phosphate transport via diffusion (extracellular to periplasm)
   D-Fructose 6-phosphate [extraorganism] <=> D-Fructose 6-phosphate [periplasm]

86. Formaldehyde transport via diffusion (extracellular to periplasm)
   Formaldehyde [extraorganism] <=> Formaldehyde [periplasm]

87. Iron (II) transport via diffusion (extracellular to periplasm)
   Fe2+ [extraorganism] <=> Fe2+ [periplasm]

88. Iron (III) transport via diffusion (extracellular to periplasm)
   Iron (Fe3+) [extraorganism] <=> Iron (Fe3+) [periplasm]

89. Formate transport via diffusion (extracellular to periplasm)
   Formate [extraorganism] <=> Formate [periplasm]

90. Fructoselysine transporter via diffusion (extracellular)
   Fructoselysine [extraorganism] <=> Fructoselysine [periplasm]

91. D-fructuronate transport via diffusion (extracellular)
   D-Fructuronate [extraorganism] <=> D-Fructuronate [periplasm]

92. D-fructose transport via diffusion (extracellular to periplasm)
   D-Fructose [extraorganism] <=> D-Fructose [periplasm]

93. L-fucose transport via diffusion (extracellular to periplasm)
   fuc-L [extraorganism] <=> fuc-L [periplasm]

94. Fumarate transport via diffusion (extracellular to periplasm)
   Fumarate [extraorganism] <=> Fumarate [periplasm]

95. Fusidic acid transport via diffusion (extracellular to periplasm)
   Fusidic acid [extraorganism] <=> Fusidic acid [periplasm]

96. D-glucose 1-phosphate transport via diffusion
   D-Glucose 1-phosphate [extraorganism] <=> D-Glucose 1-phosphate [periplasm]

97. Glycero-3-phosphocholine transport via diffusion (extracellular to periplasm)
   Sn-Glycero-3-phosphocholine [extraorganism] <=> Sn-Glycero-3-phosphocholine [periplasm]

98. Glycero-3-phosphoethanolamine transport via diffusion (extracellular to periplasm)
   Sn-Glycero-3-phosphoethanolamine [extraorganism] <=> Sn-Glycero-3-phosphoethanolamine [periplasm]

99. Glycerophoglycerol transport via diffusion (extracellular to periplasm)
   Glycerophosphoglycerol [extraorganism] <=> Glycerophosphoglycerol [periplasm]

100. Glycero-3-phospho-1-inositol transport via diffusion (extracellular to periplasm)
   Sn-Glycero-3-phospho-1-inositol [extraorganism] <=> Sn-Glycero-3-phospho-1-inositol [periplasm]

101. Glycerophosphserine transport via diffusion (extracellular to periplasm)
   Glycerophosphoserine [extraorganism] <=> Glycerophosphoserine [periplasm]

102. D-galactose 1-phosphate transport via diffusion (extracellular to periplasm)
   Alpha-D-Galactose 1-phosphate [extraorganism] <=> Alpha-D-Galactose 1-phosphate [periplasm]

103. Beta D-galactose transport via diffusion (extracellular to periplasm)
   gal-bD [extraorganism] <=> gal-bD [periplasm]

104. L-galactonate transport via diffusion (extracellular to periplasm)
   galctn-L [extraorganism] <=> galctn-L [periplasm]

105. D-galactonate transport via diffusion (extracellular to periplasm)
   galctn-D [extraorganism] <=> galctn-D [periplasm]

106. D-galactarte transport via diffusion (extracellular to periplasm)
   galct-D [extraorganism] <=> galct-D [periplasm]

107. D-galacturonate transport via diffusion (extracellular to periplasm)
   D-Galacturonate [extraorganism] <=> D-Galacturonate [periplasm]

108. D-galactose transport via diffusion (extracellular to periplasm)
   D-Galactose [extraorganism] <=> D-Galactose [periplasm]

109. D-glucosamine transport via diffusion (extracellular to periplasm)
   D-Glucosamine [extraorganism] <=> D-Glucosamine [periplasm]

110. Gamma-butyrobetaine transport via diffusion (extracellular to periplasm)
   Gamma-butyrobetaine [extraorganism] <=> Gamma-butyrobetaine [periplasm]

111. GDP transport via diffusion (extracellular to periplasm)
   GDP C10H12N5O11P2 [extraorganism] <=> GDP C10H12N5O11P2 [periplasm]

112. D-gluconate transport via diffusion (extracellular to periplasm)
   D-Gluconate [extraorganism] <=> D-Gluconate [periplasm]

113. D-glucarate transport via diffusion (extracellular to periplasm)
   D-Glucarate [extraorganism] <=> D-Glucarate [periplasm]

114. D-glucuronate 1-phosphate transport via diffusion (extracellular to periplasm)
   D-Glucuronate 1-phosphate [extraorganism] <=> D-Glucuronate 1-phosphate [periplasm]

115. D-glucuronat transport via diffusion (extracellular to periplasm)
   D-Glucuronate [extraorganism] <=> D-Glucuronate [periplasm]

116. Glucose transport via diffusion (extracellular to periplasm)
   glc-D [extraorganism] <=> glc-D [periplasm]

117. L-glutamine transport via diffusion (extracellular to periplasm)
   gln-L [extraorganism] <=> gln-L [periplasm]

118. L-glutamate transport via diffusion (extracellular to periplasm)
   glu-L [extraorganism] <=> glu-L [periplasm]

119. Glyceraldehyde transport via diffusion (extracellular to periplasm)
   D-Glyceraldehyde [extraorganism] <=> D-Glyceraldehyde [periplasm]

120. Glycine betaine transport via diffusion (extracellular to periplasm)
   Glycine betaine [extraorganism] <=> Glycine betaine [periplasm]

121. Glycerol-2-phosphate transport via diffusion (extracellular to periplasm)
   Glycerol 2-phosphate [extraorganism] <=> Glycerol 2-phosphate [periplasm]

122. Glycerol-3-phosphate transport via diffusion (extracellular to periplasm)
   Glycerol 3-phosphate [extraorganism] <=> Glycerol 3-phosphate [periplasm]

123. D-glycerate transport via diffusion (extracellular to periplasm)
   (R)-Glycerate [extraorganism] <=> (R)-Glycerate [periplasm]

124. Glycolate transport via diffusion (extracellular to periplasm)
   Glycolate C2H3O3 [extraorganism] <=> Glycolate C2H3O3 [periplasm]

125. Glycine transport via diffusion (extracellular to periplasm)
   Glycine [extraorganism] <=> Glycine [periplasm]

126. GMP transport via diffusion (extracellular to periplasm)
   GMP C10H12N5O8P [extraorganism] <=> GMP C10H12N5O8P [periplasm]

127. Guanosine transport via diffusion (extracellular to periplasm)
   Guanosine [extraorganism] <=> Guanosine [periplasm]

128. Glutathione (ox) transport via diffusion (extracellular to periplasm)
   Oxidized glutathione [extraorganism] <=> Oxidized glutathione [periplasm]

129. Glutathione transport via diffusion (extracellular to periplasm)
   Reduced glutathione [extraorganism] <=> Reduced glutathione [periplasm]

130. GTP transport via diffusion (extracellular to periplasm)
   GTP C10H12N5O14P3 [extraorganism] <=> GTP C10H12N5O14P3 [periplasm]

131. H2O transport via diffusion (extracellular to periplasm)
   H2O [extraorganism] <=> H2O [periplasm]

132. H2s transport via diffusion (extracellular to periplasm)
   Hydrogen sulfide [extraorganism] <=> Hydrogen sulfide [periplasm]

133. Hydrogen transport via diffusion (extracellular to periplasm)
   Hydrogen [extraorganism] <=> Hydrogen [periplasm]

134. 3-hydroxycinnamic acid transport via diffusion (extracellular to periplasm)
   3-hydroxycinnamic acid [extraorganism] <=> 3-hydroxycinnamic acid [periplasm]

135. Mercury (Hg+2) transport via diffusion (extracellular to periplasm)
   Mercury charged 2 Hg [extraorganism] <=> Mercury charged 2 Hg [periplasm]

136. L-histidine transport via diffusion (extracellular to periplasm)
   his-L [extraorganism] <=> his-L [periplasm]

137. L-homoserine transport via diffusion (extracellular to periplasm)
   hom-L [extraorganism] <=> hom-L [periplasm]

138. 3-(3-hydroxyphenyl)propionate transport via diffusion (extracellular to periplasm)
   3-(3-hydroxy-phenyl)propionate [extraorganism] <=> 3-(3-hydroxy-phenyl)propionate [periplasm]

139. Hexanoate transport via diffusion (extracellular to periplasm)
   Hexanoate (n-C6:0) [extraorganism] <=> Hexanoate (n-C6:0) [periplasm]

140. Hypoxanthine transport via diffusion (extracellular to periplasm)
   Hypoxanthine [extraorganism] <=> Hypoxanthine [periplasm]

141. L-idonate transport via diffusion (extracellular to periplasm)
   idon-L [extraorganism] <=> idon-L [periplasm]

142. L-isoleucine transport via diffusion (extracellular to periplasm)
   ile-L [extraorganism] <=> ile-L [periplasm]

143. IMP transport via diffusion (extracellular to periplasm)
   IMP C10H11N4O8P [extraorganism] <=> IMP C10H11N4O8P [periplasm]

144. Indole transport via diffusion (extracellular to periplasm)
   Indole [extraorganism] <=> Indole [periplasm]

145. Isethionate transport via diffusion (extracellular to periplasm)
   Isethionic acid [extraorganism] <=> Isethionic acid [periplasm]

146. Potassium transport via diffusion (extracellular to periplasm)
   Potassium [extraorganism] <=> Potassium [periplasm]

147. L-alanyl-L-glutamate transport via diffusion (extracellular to periplasm)
   L-alanine-L-glutamate [extraorganism] <=> L-alanine-L-glutamate [periplasm]

148. Lactose transport via diffusion (extracellular to periplasm)
   Lactose C12H22O11 [extraorganism] <=> Lactose C12H22O11 [periplasm]

149. L-leucine transport via diffusion (extracellular to periplasm)
   leu-L [extraorganism] <=> leu-L [periplasm]

150. L-lysine transport via diffusion (extracellular to periplasm)
   lys-L [extraorganism] <=> lys-L [periplasm]

151. L-Lyxose transport via diffusion (extracellular to periplasm)
   lyx-L [extraorganism] <=> lyx-L [periplasm]

152. D-Malate transport via diffusion (extracellular to periplasm)
   mal-D [extraorganism] <=> mal-D [periplasm]

153. Malate transport via diffusion (extracellular to periplasm)
   mal-L [extraorganism] <=> mal-L [periplasm]

154. Mannose 6-phosphate transport via diffusion (extracellular to periplasm)
   D-Mannose 6-phosphate [extraorganism] <=> D-Mannose 6-phosphate [periplasm]

155. 2-O-alpha-mannosyl-D-glycerate transport via diffusion (extracellular to periplasm)
   2(alpha-D-Mannosyl)-D-glycerate [extraorganism] <=> 2(alpha-D-Mannosyl)-D-glycerate [periplasm]

156. D-mannose transport via diffusion (extracellular to periplasm)
   D-Mannose [extraorganism] <=> D-Mannose [periplasm]

157. Melibiose transport via diffusion (extracellular to periplasm)
   Melibiose C12H22O11 [extraorganism] <=> Melibiose C12H22O11 [periplasm]

158. Methanol transport via diffusion (extracellular to periplasm)
   Methanol [extraorganism] <=> Methanol [periplasm]

159. D-methionine transport via diffusion (extracellular to periplasm)
   met-D [extraorganism] <=> met-D [periplasm]

160. L-methionine S-oxide diffusion (extracellular)
   metsox-S-L [extraorganism] <=> metsox-S-L [periplasm]

161. L-methionine R-oxide diffusion (extracellular)
   metsox-R-L [extraorganism] <=> metsox-R-L [periplasm]

162. L-methionine transport via diffusion (extracellular to periplasm)
   met-L [extraorganism] <=> met-L [periplasm]

163. Magnesium (Mg+2) transport via diffusion (extracellular to periplasm)
   Magnesium [extraorganism] <=> Magnesium [periplasm]

164. Minocycline transport via diffusion (extracellular to periplasm)
   Minocycline [extraorganism] <=> Minocycline [periplasm]

165. S-methyl-L-methionine transport via diffusion (extracellular to periplasm)
   S-Methyl-L-methionine [extraorganism] <=> S-Methyl-L-methionine [periplasm]

166. Mannitol transport via diffusion (extracellular to periplasm)
   D-Mannitol [extraorganism] <=> D-Mannitol [periplasm]

167. Manganese (Mn+2) transport via diffusion (extracellular to periplasm)
   Manganese [extraorganism] <=> Manganese [periplasm]

168. Molybdate transport via diffusion (extracellular to periplasm)
   Molybdate [extraorganism] <=> Molybdate [periplasm]

169. Methanesulfonate transport via diffusion (extracellular to periplasm)
   Methanesulfonate [extraorganism] <=> Methanesulfonate [periplasm]

170. Nitrious oxide transport via diffusion (extracellular to periplasm)
   Nitrous oxide [extraorganism] <=> Nitrous oxide [periplasm]

171. Nicotinic acid transport via diffusion (extracellular to periplasm)
   Nicotinate [extraorganism] <=> Nicotinate [periplasm]

172. Sodium transport via diffusion (extracellular to periplasm)
   Sodium [extraorganism] <=> Sodium [periplasm]

173. Ammonia transport via diffusion (extracellular to periplasm)
   Ammonium [extraorganism] <=> Ammonium [periplasm]

174. Nickel transport via diffusion (extracellular to periplasm)
   Nickel [extraorganism] <=> Nickel [periplasm]

175. NMN transport via diffusion (extracellular to periplasm)
   NMN C11H14N2O8P [extraorganism] <=> NMN C11H14N2O8P [periplasm]

176. Nitrate transport via diffusion (extracellular to periplasm)
   Nitrate [extraorganism] <=> Nitrate [periplasm]

177. Nitric oxide transport via diffusion (extracellular to periplasm)
   Nitric oxide [extraorganism] <=> Nitric oxide [periplasm]

178. Superoxide anion transport via diffusion (extracellular to periplasm)
   Superoxide anion [extraorganism] <=> Superoxide anion [periplasm]

179. Oxygen transport via diffusion (extracellular to periplasm)
   O2 [extraorganism] <=> O2 [periplasm]

180. Octanoate transport via diffusion (extracellular to periplasm)
   Octanoate (n-C8:0) [extraorganism] <=> Octanoate (n-C8:0) [periplasm]

181. Ornithine transport via diffusion (extracellular to periplasm)
   Ornithine [extraorganism] <=> Ornithine [periplasm]

182. Orotate transport via diffusion (extracellular to periplasm)
   Orotate C5H3N2O4 [extraorganism] <=> Orotate C5H3N2O4 [periplasm]

183. Phenethylacetaldehyde transport via diffusion (extracellular to periplasm)
   Phenylacetaldehyde [extraorganism] <=> Phenylacetaldehyde [periplasm]

184. Phenethylamine transport via diffusion (extracellular to periplasm)
   Phenethylamine [extraorganism] <=> Phenethylamine [periplasm]

185. L-phenylalanine transport via diffusion (extracellular to periplasm)
   phe-L [extraorganism] <=> phe-L [periplasm]

186. Phosphate transport via diffusion (extracellular to periplasm)
   Phosphate [extraorganism] <=> Phosphate [periplasm]

187. Pantothenate transport via diffusion (extracellular to periplasm)
   (R)-Pantothenate [extraorganism] <=> (R)-Pantothenate [periplasm]

188. Propanal transport via diffusion (extracellular to periplasm)
   Propanal [extraorganism] <=> Propanal [periplasm]

189. 3-phenylpropionate transport via diffusion (extracellular to periplasm)
   Phenylpropanoate [extraorganism] <=> Phenylpropanoate [periplasm]

190. Phosphonate transport via diffusion (extracellular to periplasm)
   Phosphonate [extraorganism] <=> Phosphonate [periplasm]

191. L-Prolinylglycine transport via diffusion (extracellular to periplasm)
   L-Prolinylglycine [extraorganism] <=> L-Prolinylglycine [periplasm]

192. L-proline transport via diffusion (extracellular to periplasm)
   pro-L [extraorganism] <=> pro-L [periplasm]

193. Psicoselysine transporter via diffusion (extracellular)
   Psicoselysine [extraorganism] <=> Psicoselysine [periplasm]

194. Phospho-L-serine transport via diffusion (extracellular to periplasm)
   pser-L [extraorganism] <=> pser-L [periplasm]

195. Putrescine transport via diffusion (extracellular to periplasm)
   Putrescine [extraorganism] <=> Putrescine [periplasm]

196. Pyridoxamine transport via diffusion (extracellular)
   Pyridoxamine [extraorganism] <=> Pyridoxamine [periplasm]

197. Pyridoxine transport via diffusion (extracellular)
   Pyridoxine [extraorganism] <=> Pyridoxine [periplasm]

198. Pyruvate transport via diffusion (extracellular to periplasm)
   Pyruvate [extraorganism] <=> Pyruvate [periplasm]

199. Quinate transport via diffusion (extracellular to periplasm)
   Quinate [extraorganism] <=> Quinate [periplasm]

200. Ribose 5-phosphate transport via diffusion (extracellular to periplasm)
   Alpha-D-Ribose 5-phosphate [extraorganism] <=> Alpha-D-Ribose 5-phosphate [periplasm]

201. Ribose transport via diffusion (extracellular to periplasm)
   rib-D [extraorganism] <=> rib-D [periplasm]

202. L-rhamnose transport via diffusion (extracellular to periplasm)
   L-Rhamnose [extraorganism] <=> L-Rhamnose [periplasm]

203. D-sorbitol transport via diffusion (extracellular to periplasm)
   sbt-D [extraorganism] <=> sbt-D [periplasm]

204. Selenate transport via diffusion (extracellular to periplasm)
   Selenate [extraorganism] <=> Selenate [periplasm]

205. L-serine transport via diffusion (extracellular to periplasm)
   ser-L [extraorganism] <=> ser-L [periplasm]

206. Shikimate transport via diffusion (extracellular to periplasm)
   Shikimate [extraorganism] <=> Shikimate [periplasm]

207. Selenite transport via diffusion (extracellular to periplasm)
   Selenite [extraorganism] <=> Selenite [periplasm]

208. SO2 transport via diffusion (extracellular to periplasm)
   Sulfur dioxide [extraorganism] <=> Sulfur dioxide [periplasm]

209. Sulfite transport via diffusion (extracellular to periplasm)
   Sulfite [extraorganism] <=> Sulfite [periplasm]

210. Sulfate transport via diffusion (extracellular to periplasm)
   Sulfate [extraorganism] <=> Sulfate [periplasm]

211. Spermidine transport via diffusion (extracellular to periplasm)
   Spermidine [extraorganism] <=> Spermidine [periplasm]

212. Succinate transport via diffusion (extracellular to periplasm)
   Succinate [extraorganism] <=> Succinate [periplasm]

213. Sucrose transport transport via diffusion (extracellular to periplasm)
   Sucrose C12H22O11 [extraorganism] <=> Sucrose C12H22O11 [periplasm]

214. Sulfoaceate transport via diffusion (extracellular to periplasm)
   Sulfoacetate [extraorganism] <=> Sulfoacetate [periplasm]

215. D-tartrate transport via diffusion (extracellular to periplasm)
   tartr-D [extraorganism] <=> tartr-D [periplasm]

216. Tartrate transport via diffusion (extracellular to periplasm)
   tartr-L [extraorganism] <=> tartr-L [periplasm]

217. Taurine transport via diffusion (extracellular to periplasm)
   Taurine C2H7NO3S [extraorganism] <=> Taurine C2H7NO3S [periplasm]

218. Thiocyanate transport via diffusion (extracellular to periplasm)
   Thiocyanate [extraorganism] <=> Thiocyanate [periplasm]

219. Thymidine transport via diffusion (extracellular to periplasm)
   Thymidine C10H14N2O5 [extraorganism] <=> Thymidine C10H14N2O5 [periplasm]

220. Thiamine transport via diffusion (extracellular to periplasm)
   Thiamin [extraorganism] <=> Thiamin [periplasm]

221. Phospho-L-threonine transport via diffusion (extracellular to periplasm)
   L-Threonine O-3-phosphate [extraorganism] <=> L-Threonine O-3-phosphate [periplasm]

222. L-threonine transport via diffusion (extracellular to periplasm)
   thr-L [extraorganism] <=> thr-L [periplasm]

223. Thymine transport via diffusion (extracellular to periplasm)
   Thymine C5H6N2O2 [extraorganism] <=> Thymine C5H6N2O2 [periplasm]

224. Trimethylamine N-oxide transport via diffusion (extracellular to periplasm)
   Trimethylamine N-oxide [extraorganism] <=> Trimethylamine N-oxide [periplasm]

225. Trimethylamine transport via diffusion (extracellular to periplasm)
   Trimethylamine [extraorganism] <=> Trimethylamine [periplasm]

226. Trehalose transport via diffusion (extracellular to periplasm)
   Trehalose [extraorganism] <=> Trehalose [periplasm]

227. L-tryptophan transport via diffusion (extracellular to periplasm)
   trp-L [extraorganism] <=> trp-L [periplasm]

228. Thiosulfate transport via diffusion (extracellular to periplasm)
   Thiosulfate [extraorganism] <=> Thiosulfate [periplasm]

229. Tetracycline transport via diffusion (extracellular to periplasm)
   Tetracycline [extraorganism] <=> Tetracycline [periplasm]

230. Tungstate transport via diffusion (extracellular to periplasm)
   Tungstate [extraorganism] <=> Tungstate [periplasm]

231. Tyramine transport via diffusion (extracellular to periplasm)
   Tyramine [extraorganism] <=> Tyramine [periplasm]

232. Phopho-L-tyrosine transport via diffusion (extracellular to periplasm)
   Phosphotyrosine [extraorganism] <=> Phosphotyrosine [periplasm]

233. L-tyrosine transport via diffusion (extracellular to periplasm)
   tyr-L [extraorganism] <=> tyr-L [periplasm]

234. UDP-N-acetyl-D-glucosamine transport via diffusion (extracellular to periplasm)
   UDP-N-acetyl-D-glucosamine [extraorganism] <=> UDP-N-acetyl-D-glucosamine [periplasm]

235. UDP-N-acetyl-D-galactosamine transport via diffusion (extracellular to periplasm)
   UDP-N-acetyl-D-galactosamine [extraorganism] <=> UDP-N-acetyl-D-galactosamine [periplasm]

236. UDPgalactose transport via diffusion (extracellular to periplasm)
   UDPgalactose [extraorganism] <=> UDPgalactose [periplasm]

237. UDP-D-glucuronate transport via diffusion (extracellular to periplasm)
   UDP-D-glucuronate [extraorganism] <=> UDP-D-glucuronate [periplasm]

238. UDPglucose transport via diffusion (extracellular to periplasm)
   UDPglucose [extraorganism] <=> UDPglucose [periplasm]

239. UMP transport via diffusion (extracellular to periplasm)
   UMP C9H11N2O9P [extraorganism] <=> UMP C9H11N2O9P [periplasm]

240. Urea transport via diffusion (extracellular to periplasm)
   Urea CH4N2O [extraorganism] <=> Urea CH4N2O [periplasm]

241. L-valine transport via diffusion (extracellular to periplasm)
   val-L [extraorganism] <=> val-L [periplasm]

242. Xanthine transport via diffusion (extracellular to periplasm)
   Xanthine [extraorganism] <=> Xanthine [periplasm]

243. XMP transport via diffusion (extracellular to periplasm)
   Xanthosine 5'-phosphate [extraorganism] <=> Xanthosine 5'-phosphate [periplasm]

244. Xanthosine transport via diffusion (extracellular to periplasm)
   Xanthosine [extraorganism] <=> Xanthosine [periplasm]

245. L-xylulose transport via diffusion (extracellular to periplasm)
   xylu-L [extraorganism] <=> xylu-L [periplasm]

246. D-xylose transport via diffusion (extracellular to periplasm)
   xyl-D [extraorganism] <=> xyl-D [periplasm]

247. Zinc (Zn+2) transport via diffusion (extracellular to periplasm)
   Zinc [extraorganism] <=> Zinc [periplasm]